Gut microbiome atlas model msp_0646: Reactions with no subsystem (part 2 of 3)
Organism: [Bacteroides] sp. 43 108 (metagenomic species pangenome msp_0646)
514 reactions.

- 2 RSH + ROOH <-> H2O + ROH + R-S-S-R in the cytosol. thiol-containing-reductant:hydroperoxide oxidoreductase (EC 1.11.1.15), no gene assigned.
- Glycerol-3-phosphate + Dodecanoyl-ACP -> ACP + 1-dodecanoyl-sn-glycerol 3-phosphate in the cytosol. glycerol-3-phosphate acyltransferase (C12:0) (EC 2.3.1.15), no gene assigned.
- CoA + Myristoyl-ACP <-> Myristoyl-CoA + ACP in the cytosol. tetradecanoyl-ACP:[acyl-carrier-protein] transferase (EC 2.3.1.1), no gene assigned.
- Glycerol-3-phosphate + Myristoyl-CoA -> CoA + 1-tetradecanoyl-sn-glycerol 3-phosphate in the cytosol. myristoyl-glycerol-3-phosphate O-acyltransferase (EC 2.3.1.15), no gene assigned.
- Myristoyl-ACP + 1-tetradecanoyl-sn-glycerol 3-phosphate -> ACP + 1,2-ditetradecanoyl-sn-glycerol 3-phosphate in the cytosol. 1-tetradecanoyl-sn-glycerol 3-phosphate O-acyltransferase (n-C14:0) (EC 2.3.1.51), no gene assigned.
- Tetradecenoyl-ACP + 1-tetradec-7-enoyl-sn-glycerol 3-phosphate <-> ACP + 1,2-ditetradec-7-enoyl-sn-glycerol 3-phosphate in the cytosol. 1-tetradec-7-enoyl-sn-glycerol 3-phosphate O-acyltransferase (n-C14:1) (EC 2.3.1.51), no gene assigned.
- Octadecenoyl-ACP + 1-octadec-11-enoyl-sn-glycerol 3-phosphate <-> ACP + 1,2-dioctadec-11-enoyl-sn-glycerol 3-phosphate in the cytosol. 1-octadec-7-enoyl-sn-glycerol 3-phosphate O-acyltransferase (n-C18:1) (EC 2.3.1.51), no gene assigned.
- Glycerol-3-phosphate + Tetradecenoyl-ACP <-> ACP + 1-tetradec-7-enoyl-sn-glycerol 3-phosphate in the cytosol. glycerol-3-phosphate acyltransferase (C14:1) (EC 2.3.1.15), no gene assigned.
- Glycerol-3-phosphate + Octadecenoyl-ACP <-> ACP + 1-octadec-11-enoyl-sn-glycerol 3-phosphate in the cytosol. glycerol-3-phosphate acyltransferase (C18:1) (EC 2.3.1.15), no gene assigned.
- H2O + 1-octadec-11-enoyl-sn-glycerol 3-phosphate -> H+ + Glycerol-3-phosphate + octadecenoate in the cytosol. Lysophospholipase L1 (2-acylglycerophosphotidate, n-C18:1) (periplasm) (EC 3.1.1.5), no gene assigned.
- Glycerol-3-phosphate + Myristoyl-ACP -> ACP + 1-tetradecanoyl-sn-glycerol 3-phosphate in the cytosol. glycerol-3-phosphate acyltransferase (C14:0) (EC 2.3.1.15), no gene assigned.
- H2O + 1-tetradecanoyl-sn-glycerol 3-phosphate -> H+ + Glycerol-3-phosphate + Myristic acid in the cytosol. Lysophospholipase L1 (2-acylglycerophosphotidate, n-C14:0) (periplasm) (EC 3.1.1.5), no gene assigned.
- Glycerol-3-phosphate + Palmitoyl-ACP -> ACP + 1-hexadecanoyl-sn-glycerol 3-phosphate in the cytosol. glycerol-3-phosphate acyltransferase (C16:0) (EC 2.3.1.15), no gene assigned.
- Palmitoyl-ACP + 1-hexadecanoyl-sn-glycerol 3-phosphate -> ACP + 1,2-dihexadecanoyl-sn-glycerol 3-phosphate in the cytosol. 1-hexadecanoyl-sn-glycerol 3-phosphate O-acyltransferase (n-C16:0) (EC 2.3.1.51), no gene assigned.
- H2O + 1-hexadecanoyl-sn-glycerol 3-phosphate -> H+ + Glycerol-3-phosphate + Palmitate in the cytosol. Lysophospholipase L1 (2-acylglycerophosphotidate, n-C16:0) (periplasm) (EC 3.1.1.5), no gene assigned.
- Glycerol-3-phosphate + Hexadecenoyl-ACP -> ACP + 1-hexadec-9-enoyl-sn-glycerol 3-phosphate in the cytosol. glycerol-3-phosphate acyltransferase (C16:1) (EC 2.3.1.15), no gene assigned.
- Hexadecenoyl-ACP + 1-hexadec-9-enoyl-sn-glycerol 3-phosphate -> ACP + 1,2-dihexadec-9-enoyl-sn-glycerol 3-phosphate in the cytosol. 1-hexadec-7-enoyl-sn-glycerol 3-phosphate O-acyltransferase (n-C16:1) (EC 2.3.1.51), no gene assigned.
- H2O + 1-hexadec-9-enoyl-sn-glycerol 3-phosphate -> H+ + Glycerol-3-phosphate + hexadecenoate in the cytosol. Lysophospholipase L1 (2-acylglycerophosphotidate, n-C16:1) (periplasm) (EC 3.1.1.5), no gene assigned.
- Glycerol-3-phosphate + Octadecanoyl-ACP -> ACP + 1-octadecanoyl-sn-glycerol 3-phosphate in the cytosol. glycerol-3-phosphate acyltransferase (C18:0) (EC 2.3.1.15), no gene assigned.
- Octadecanoyl-ACP + 1-octadecanoyl-sn-glycerol 3-phosphate -> ACP + 1,2-dioctadecanoyl-sn-glycerol 3-phosphate in the cytosol. 1-octadecanoyl-sn-glycerol 3-phosphate O-acyltransferase (n-C18:0) (EC 2.3.1.51), no gene assigned.
- H2O + 1-octadecanoyl-sn-glycerol 3-phosphate -> H+ + Glycerol-3-phosphate + ocdca in the cytosol. Lysophospholipase L1 (2-acylglycerophosphotidate, n-C18:0) (periplasm) (EC 3.1.1.5), no gene assigned.
- Glycerol-3-phosphate + Palmitoyl-CoA -> CoA + 1-hexadecanoyl-sn-glycerol 3-phosphate in the cytosol. palmitoyl-glycerol-3-phosphate O-acyltransferase (EC 2.3.1.15), no gene assigned.
- Palmitoyl-CoA + 1-hexadecanoyl-sn-glycerol 3-phosphate -> CoA + 1,2-dihexadecanoyl-sn-glycerol 3-phosphate in the cytosol. palmitoyl-1-acylglycerol-3-phosphate O-acyltransferase (EC 2.3.1.51), no gene assigned.
- Glycerol-3-phosphate + fa11coa -> CoA + 1-isoheptadecanoyl-sn-glycerol 3-phosphate in the cytosol. isoheptadecanoyl-glycerol-3-phosphate O-acyltransferase (EC 2.3.1.15), no gene assigned.
- fa11coa + 1-isoheptadecanoyl-sn-glycerol 3-phosphate -> CoA + 1,2-diisoheptadecanoyl-sn-glycerol 3-phosphate in the cytosol. isoheptadecanoyl-1-acylglycerol-3-phosphate O-acyltransferase (EC 2.3.1.51), no gene assigned.
- Glycerol-3-phosphate + fa12coa -> CoA + 1-anteisoheptadecanoyl-sn-glycerol 3-phosphate in the cytosol. anteisoheptadecanoyl-glycerol-3-phosphate O-acyltransferase (EC 2.3.1.15), no gene assigned.
- fa12coa + 1-anteisoheptadecanoyl-sn-glycerol 3-phosphate -> CoA + 1,2-dianteisoheptadecanoyl-sn-glycerol 3-phosphate in the cytosol. anteisoheptadecanoyl-1-acylglycerol-3-phosphate O-acyltransferase (EC 2.3.1.51), no gene assigned.
- Glycerol-3-phosphate + fa1coa -> CoA + 1-isotetradecanoyl-sn-glycerol 3-phosphate in the cytosol. isotetradecanoyl-glycerol-3-phosphate O-acyltransferase (EC 2.3.1.15), no gene assigned.
- fa1coa + 1-isotetradecanoyl-sn-glycerol 3-phosphate -> CoA + 1,2-diisotetradecanoyl-sn-glycerol 3-phosphate in the cytosol. isotetradecanoyl-1-acylglycerol-3-phosphate O-acyltransferase (EC 2.3.1.51), no gene assigned.
- Glycerol-3-phosphate + fa3coa -> CoA + 1-isopentadecanoyl-sn-glycerol 3-phosphate in the cytosol. isopentadecanoyl-glycerol-3-phosphate O-acyltransferase (EC 2.3.1.15), no gene assigned.
- fa3coa + 1-isopentadecanoyl-sn-glycerol 3-phosphate -> CoA + 1,2-diisopentadecanoyl-sn-glycerol 3-phosphate in the cytosol. isopentadecanoyl-1-acylglycerol-3-phosphate O-acyltransferase (EC 2.3.1.51), no gene assigned.
- Glycerol-3-phosphate + fa4coa -> CoA + 1-anteisopentadecanoyl-sn-glycerol 3-phosphate in the cytosol. anteisopentadecanoyl-glycerol-3-phosphate O-acyltransferase (EC 2.3.1.15), no gene assigned.
- fa4coa + 1-anteisopentadecanoyl-sn-glycerol 3-phosphate -> CoA + 1,2-dianteisopentadecanoyl-sn-glycerol 3-phosphate in the cytosol. anteisopentadecanoyl-1-acylglycerol-3-phosphate O-acyltransferase (EC 2.3.1.51), no gene assigned.
- Glycerol-3-phosphate + fa6coa -> CoA + 1-isohexadecanoyl-sn-glycerol 3-phosphate in the cytosol. isohexadecanoyl-glycerol-3-phosphate O-acyltransferase (EC 2.3.1.15), no gene assigned.
- fa6coa + 1-isohexadecanoyl-sn-glycerol 3-phosphate -> CoA + 1,2-diisohexadecanoyl-sn-glycerol 3-phosphate in the cytosol. isohexadecanoyl-1-acylglycerol-3-phosphate O-acyltransferase (EC 2.3.1.51), no gene assigned.
- ATP + CoA + H+ + hexadecenoate -> PPi + AMP + Hexadecenoyl-CoA in the cytosol. fatty-acid-CoA ligase (hexadecenoate transport via vectoral Co-A coupling) (EC 6.2.1.3), no gene assigned.
- Myristoyl-CoA + 1-tetradecanoyl-sn-glycerol 3-phosphate -> CoA + 1,2-ditetradecanoyl-sn-glycerol 3-phosphate in the cytosol. myristoyl-1-acylglycerol-3-phosphate O-acyltransferase (EC 2.3.1.51), no gene assigned.
- ATP + CoA + H+ + octadecenoate -> PPi + AMP + Octadecenoyl-CoA in the cytosol. fatty-acid-CoA ligase (octadecenoate transport via vectoral Co-A coupling) (EC 6.2.1.3), no gene assigned.
- H2O + 1-tetradec-7-enoyl-sn-glycerol 3-phosphate -> H+ + Glycerol-3-phosphate + tetradecenoate in the cytosol. Lysophospholipase L1 (2-acylglycerophosphotidate, n-C14:1) (periplasm) (EC 3.1.1.5), no gene assigned.
- ATP + CoA + H+ + tetradecenoate -> PPi + AMP + Tetradecenoyl-CoA in the cytosol. fatty-acid-CoA ligase (tetradecenoate transport via vectoral Co-A coupling) (EC 6.2.1.3), no gene assigned.
- Dodecanoyl-ACP + 1-dodecanoyl-sn-glycerol 3-phosphate -> ACP + 1,2-didodecanoyl-sn-glycerol 3-phosphate in the cytosol. 1-tetradecanoyl-sn-glycerol 3-phosphate O-acyltransferase (n-C12:0) (EC 2.3.1.51), no gene assigned.
- H2O + 1-dodecanoyl-sn-glycerol 3-phosphate -> H+ + Glycerol-3-phosphate + ddca in the cytosol. Lysophospholipase L1 (2-acylglycerophosphotidate, n-C12:0) (periplasm) (EC 3.1.1.5), no gene assigned.
- H2O + Glycerone-phosphate -> Phosphate + H+ + Glycerone in the cytosol. Glycerone phosphate phosphohydrolase (alkaline optimum) (EC 3.1.3.1), no gene assigned.
- 2 S + Dethiobiotin -> BIOT + H2S in the cytosol. Dethiobiotin:sulfur sulfurtransferase (EC 2.8.1.6), no gene assigned.
- ATP + H+ + BIOT + Apo-[acetyl-CoA carboxylase] -> PPi + AMP + Holo-[acetyl-CoA carboxylase] in the cytosol. Biotin:apo-[acetyl-CoA:carbondioxide ligase (ADP-forming)] ligase (EC 6.3.4.15), no gene assigned.
- H2O + sn-glycero-3-Phospho-1-inositol -> Glycerol-3-phosphate + L-Inositol in the cytosol. sn-Glycero-3-phospho-1-inositol glycerophosphohydrolase (EC 3.1.4.44, 3.1.4.46), no gene assigned.
- 5-10-Methylenetetrahydrofolate + FADH2 <-> FAD + 5-Methyltetrahydrofolate in the cytosol. 5-Methyltetrahyfrofolate:(acceptor) oxidoreductase (EC 1.5.1.20, 1.7.99.5), no gene assigned.
- H2O + Arylsulfate -> Sulfate + H+ + Phenol in the cytosol. Phenol sulfate sulfohydrolase (EC 3.1.6.1), no gene assigned.
- H2O + S-Ribosylhomocysteine -> D-Ribose + Homocysteine in the cytosol. S-(5-deoxy-D-ribos-5-yl)-L-homocysteine homocysteine-lyase (EC 4.4.1.21), no gene assigned.
- Citrate <-> Isocitrate in the cytosol. citrate hydro-lyase (EC 4.2.1.3), no gene assigned.
- H2O + alpha-D-Glucuronoside -> Alcohol + Glucuronate in the cytosol. alpha-D-Glucosiduronate glucuronohydrolase (EC 3.2.1.139), no gene assigned.
- 2 H2O + 6 H+ + Bilirubin-bisglucuronoside + Donor <-> 2 Glucuronate + D-Urobilinogen + Oxidized donor in the cytosol. Bilirubin beta-diglucuronide glucuronosohydrolase (EC 1.-.-.-, 3.2.1.31), no gene assigned.
- H2O + Lactose-6-phosphate -> Phosphate + H+ + LACT in the cytosol. Lactose 6-phosphate galactohydrolase (EC 3.2.1.23), no gene assigned.
- H2O + LACT -> D-Glucose + Galactose in the cytosol. Lactose galactohydrolase (EC 3.2.1.108, 3.2.1.23), no gene assigned.
- O2 + Galactose -> H2O2 + D-galacto-Hexodialdose in the cytosol. D-Galactose:oxygen 6-oxidoreductase (EC 1.1.3.9), no gene assigned.
- beta D-Galactose <-> Galactose in the cytosol. aldose-1-epimerase (EC 5.1.3.3), no gene assigned.
- NADH + H+ + 2-Butenoate -> NAD + Butyrate in the cytosol. butanoate:NAD+ delta2-oxidoreductase (EC 1.3.1.31), no gene assigned.
- H2O + Brachiose -> 2 D-Glucose in the cytosol. Isomaltose 6-alpha-D-glucanohydrolase (EC 3.2.1.10), no gene assigned.
- H2O + N-Acetyl-O-acetylneuraminate -> Acetate + H+ + Neu5Ac in the cytosol. N-Acyl-O-acetylneuraminate O-acetylesterase (EC 3.1.1.53), no gene assigned.
- H2O + N-Sulfo-D-glucosamine -> Sulfate + GLUM in the cytosol. N-Sulfo-D-glucosamine sulfohydrolase (EC 3.10.1.1), no gene assigned.
- NADH + H+ + 3-Oxo-2-methylpropanoate -> NAD + 3-Hydroxyisobutyrate in the cytosol. 3-Hydroxy-2-methylpropanoate:NAD+ oxidoreductase (EC 1.1.1.31, 1.1.1.35), no gene assigned.
- H2O + Pyrimidine 5'-nucleotide -> 3 H+ + ribose-5-phosphate + Pyrimidine in the cytosol. Pyrimidine-5'-nucleotide phosphoribo(deoxyribo)hydrolase (EC 3.2.2.10), no gene assigned.
- Phosphate + H+ + Nebularine <-> Purine + Ribose 1-phosphate in the cytosol. Purine nucleoside:orthophosphate ribosyltransferase (EC 2.4.2.1), no gene assigned.
- NADPH + H+ + 5-Dehydroshikimate -> NADP + Shikimate in the cytosol. Shikimate:NADP+ 5-oxidoreductase (EC 1.1.1.25), no gene assigned.
- Succinate + Cystathionine <-> L-Cysteine + O-Succinyl-L-homoserine in the cytosol. O-Succinyl-L-homoserine succinate-lyase (adding cysteine) (EC 2.5.1.48, 4.2.99.9), no gene assigned.
- 3 O2 + 2 3-Hydroxyanthranilate -> 3 H2O2 + Cinnavalininate in the cytosol. Hydorogen-peroxide:hydrogen-peroxide oxidoreductase (EC 1.11.1.6), no gene assigned.
- H2O + 3-Lysolecithin -> Carboxylic acid + H+ + Glycerophosphocholine in the cytosol. 2-Acyl-sn-glycero-3-phosphocholine acylhydrolase (EC 3.1.1.5), no gene assigned.
- H2O + D-O-Phosphoserine -> Phosphate + H+ + D-Serine in the cytosol. D-O-Phosphoserine phosphohydrolase (EC 3.1.3.3), no gene assigned.
- dTDPglucose <-> dTDP-galactose in the cytosol. dTDPglucose 4-epimerase (EC 5.1.3.2), no gene assigned.
- 2-Oxo-3-hydroxyisovalerate -> ALCTT in the cytosol. 2-Acetolactate methylmutase (EC 5.4.99.3, 1.1.1.86), no gene assigned.
- H2O + 3'-Ribonucleotide -> Phosphate + H+ + Ribonucleoside in the cytosol. 3'-Ribonucleotide phosphohydrolase (EC 3.1.3.6), no gene assigned.
- NADPH + H+ + Palmitoylglycerone phosphate -> NADP + 1-Palmitoylglycerol 3-phosphate in the cytosol. 1-Palmitoylglycerol-3-phosphate:NADP+ oxidoreductase (EC 1.1.1.101), no gene assigned.
- H2O + 2',3'-Cyclic nucleotide -> Nucleoside 3'-phosphate in the cytosol. Nucleoside-2',3'-cyclic-phosphate 3'-nucleotidohydrolase (EC 3.1.4.16), no gene assigned.
- 4 NADPH + 2 H+ + Selenite -> 3 H2O + 4 NADP + Selenide in the cytosol. Hydrogen selenide:NADP+ oxidoreductase (EC 1.8.1.2), no gene assigned.
- H2O + Galactosylglycerol -> Glycerol + Galactose in the cytosol. Galactosylglycerol galactohydrolase (EC 3.2.1.23), no gene assigned.
- H2O + Digalactosylceramide -> Galactose + Cerebroside in the cytosol. Digalactosylceramide galactohydrolase (EC 3.2.1.22), no gene assigned.
- H+ + L-Glutaminyl-peptide -> NH3 + 5-Oxoprolyl-peptide in the cytosol. L-Glutaminyl-peptide gamma-gluramyltransferase (cyclizing) (EC 2.3.2.5), no gene assigned.
- H2O + N-Acetylmuramoyl-Ala <-> L-Alanine + N-Acetyl-D-muramoate in the cytosol. N-Acetylmuramoyl-Ala amidohydrolase (EC 3.5.1.28), no gene assigned.
- H2O + N-Acetylmuramoyl-Ala <-> L-Alanine + N-Acetylmuramate in the cytosol. N-Acetylmuramoyl-Ala amidohydrolase (EC 3.5.1.28), no gene assigned.
- Succinylbenzoyl-CoA -> CoA + 1-4-Dihydroxy-2-naphthoate in the cytosol. O-Succinylbenzoyl-CoA 1,4-dihydroxy-2-naphthoate-lyase (EC 4.1.3.36), no gene assigned.
- H2O + Globoside -> N-Acetyl-D-chondrosamine + Trihexosylceramide in the cytosol. Trihexosylceramide N-acetylhexosaminohydrolase (EC 3.2.1.52), no gene assigned.
- 3-Phospho-D-erythronate <-> H2O + Phosphoenol-4-deoxy-3-tetrulosonate in the cytosol. 3-Phospho-D-erythronate hydro-lyase (EC 4.2.1.11), no gene assigned.
- NADP + Phosphate + L-Glutamate1-semialdehyde <-> NADPH + L-Glutamyl 1-phosphate in the cytosol. (S)-4-Amino-5-oxopentanoate:NADP+ 5-oxidoreductase (EC 1.2.1.41), no gene assigned.
- H2O + 1-Alkenylglycerophosphocholine -> H+ + Glycerophosphocholine + Alkenate in the cytosol. 1-(1-Alkenyl)-sn-glycero-3-phosphocholine acylhydrolase (EC 3.1.1.5), no gene assigned.
- UDP-galactose + N-Acetyllactosamine <-> UDP + alpha-D-Galactosyl-1,3-beta-D-galactosyl-1,4-N-acetyl-D-glucosamine in the cytosol. UDPgalactose:beta-D-galactosyl-1,4-N-acetyl-D-glucosamine (EC 2.4.1.87), no gene assigned.
- UDP-galactose + beta-D-Galactosyl-beta-1,4-N-acetyl-D-glucosaminylglycopeptide <-> UDP + alpha-D-Galactosyl-1,3-D-galactosylbeta-1,4-N-acetyglucosaminyl- glycopeptide in the cytosol. UDPgalactose:beta-D-galactosyl-beta-1,4-N-acetyl-D-glucosaminyl- (EC 2.4.1.87), no gene assigned.
- H2O + ATP + Selenomethionine <-> Phosphate + PPi + Se-Adenosylselenomethionine in the cytosol. ATP:L-methione S-adenosyltransferase (EC 2.5.1.6), no gene assigned.
- NADPH + H+ + GDP-4-oxo-L-rhamnose -> NADP + GDP-L-rhamnose in the cytosol. dTDP-6-deoxy-L-mannose:NADP+ 4-oxidoreductase (EC 1.1.1.133), no gene assigned.
- NAD + 5beta-Cholestane-3alpha,7alpha,26-triol <-> NADH + H+ + 3alpha,7alpha-Dihydroxy-5beta-cholestan-26-al in the cytosol. rxn03282 (EC 1.1.1.1), no gene assigned.
- H2O + Se-Adenosylselenohomocysteine <-> Adenosine + Selenohomocysteine in the cytosol. Se-Adenosylselenohomocysteine hydrolase (EC 3.3.1.1), no gene assigned.
- 2 H2O + 4 H+ + Bilirubin-bisglucuronoside -> 2 Glucuronate + D-Urobilinogen in the cytosol. Bilirubin beta-diglucuronide glucuronosohydrolase (EC 3.2.1.31), no gene assigned.
- ATP + NH3 + Undecaprenyl-diphospho-N-acetylmuramoyl--N-acetylglucosamine-L-ala-D-glu-meso-2-6-diaminopimeloyl-D-ala-D-ala -> ADP + Phosphate + H+ + Undecaprenyl-diphospho-N-acetylmuramoyl-(N-acetylglucosamine)-L-alanyl-D-glutaminyl-meso-2,6-diaminopimeloyl-D-alanyl-D-alanine in the cytosol. Undecaprenyl-diphospho-N-acetylmuramoyl-(N-acetylglucosamine)- (EC 6.3.1.2), no gene assigned.
- H2O + GA1 -> Galactose + GA2 in the cytosol. Gal-beta1->3GalNAc-beta1->4Gal-beta1->4Glc-beta1->1'Cer (EC 3.2.1.23), no gene assigned.
- H2O + GA2 -> N-Acetyl-D-chondrosamine + LacCer in the cytosol. beta-D-Galactosyl-1,4-beta-D-glucosylceramide (EC 3.2.1.52), no gene assigned.
- H2O + GQ1 -> Neu5Ac + GT1b in the cytosol. Acylneuraminyl hydrolase (EC 3.2.1.18), no gene assigned.
- H2O + GT1b -> Neu5Ac + GD1b in the cytosol. rxn03467 (EC 3.2.1.18), no gene assigned.
- HCN + Thioglycol <-> H+ + Ethanol + Thiocyanate in the cytosol. Mercaptoethanol:cyanide sulfurtransferase (EC 2.8.1.2), no gene assigned.
- trans-3-Chloro-2-propene-1-ol -> 2 H+ + 3-Chloroallyl aldehyde in the cytosol. rxn03548 (EC 1.1.1.1), no gene assigned.
- cis-3-Chloro-2-propene-1-ol -> 2 H+ + 3-Chloroallyl aldehyde in the cytosol. rxn03549 (EC 1.1.1.1), no gene assigned.
- Phosphate + H+ + Lacto-N-biose <-> N-Acetyl-D-glucosamine + D-Galactose 1-phosphate in the cytosol. beta-D-Galactopyranosyl-(13)-N-acetyl-D-hexosamine:phosphate (EC 2.4.1.211), no gene assigned.
- ATP + N-Acetyl-D-glucosamine <-> ADP + N-Acetyl-D-glucosamine1-phosphate in the cytosol. ATP:N-acetyl-D-glucosamine 1-phosphotransferase (EC 2.7.1.162), no gene assigned.
- H2O + N-Acetyl-D-glucosamine1-phosphate -> Phosphate + H+ + N-Acetyl-D-glucosamine in the cytosol. N-acetyl-D-glucosamine 1-phosphatase (periplasm) (EC 3.1.3.10), no gene assigned.
- H2O + D-Galactose 1-phosphate -> Phosphate + H+ + Galactose in the cytosol. D-galactose 1-phosphatase (EC 3.1.3.10), no gene assigned.
- Isopentenyldiphosphate + all-trans-Hexaprenyl diphosphate -> PPi + all-trans-Heptaprenyl diphosphate in the cytosol. trans-hexaprenyltranstransferase (EC 2.5.1.30), no gene assigned.
- Isopentenyldiphosphate + all-trans-Heptaprenyl diphosphate -> PPi + Farnesylfarnesylgeraniol in the cytosol. rxn12008 (EC 2.5.1.-), no gene assigned.
- Isopentenyldiphosphate + Farnesylfarnesylgeraniol -> PPi + Solanesyl diphosphate in the cytosol. (E)-octaprenyl-diphosphate:isopentenyl-diphosphate (EC 2.5.1.11), no gene assigned.
- Isopentenyldiphosphate + Solanesyl diphosphate -> PPi + all trans Decaprenyl diphosphate in the cytosol. (E)-nonaprenyl-diphosphate:isopentenyl-diphosphatenonaprenyltranstransferase (EC 2.5.1.-), no gene assigned.
- Isopentenyldiphosphate + all trans Decaprenyl diphosphate -> PPi + Bactoprenyl diphosphate in the cytosol. di-trans,poly-cis-decaprenyl-diphosphate:isopentenyl-diphosphate (EC 2.5.1.31), no gene assigned.
- Undecaprenyl-diphospho-N-acetylmuramoyl--N-acetylglucosamine-L-ala-D-glu-meso-2-6-diaminopimeloyl-D-ala-D-ala + two linked disacharide pentapeptide murein units (uncrosslinked, middle of chain) <-> Bactoprenyl diphosphate + three linked disacharide pentapeptide murein units (uncrosslinked, middle of chain) in the cytosol. murein polymerizing transglycosylase 2 (three linked units), no gene assigned.
- three linked disacharide pentapeptide murein units (uncrosslinked, middle of chain) <-> 2 D-Alanine + three disacharide linked murein units (pentapeptide crosslinked tetrapeptide (A2pm->D-ala) tetrapeptide corsslinked tetrapeptide (A2pm->D-ala)) (middle of chain) in the cytosol. murein crosslinking transpeptidase 1A:(A2pm->D-ala) (periplasm), no gene assigned.
- H2O + two disacharide linked murein units, pentapeptide crosslinked tetrapeptide (A2pm->D-ala) (middle of chain) <-> D-Alanine + two disacharide linked murein units, tetrapeptide corsslinked tetrapeptide (A2pm->D-ala) (middle of chain) in the cytosol. murein D,D-carboxypeptidase (murein5px4p) (periplasm) (EC 3.4.16.4), no gene assigned.
- H2O + three disacharide linked murein units (pentapeptide crosslinked tetrapeptide (A2pm->D-ala) tetrapeptide corsslinked tetrapeptide (A2pm->D-ala)) (middle of chain) <-> D-Alanine + three disacharide linked murein units (tetrapeptide crosslinked tetrapeptide (A2pm->D-ala) & tetrapeptide corsslinked tetrapeptide (A2pm->D-ala)) (middle of chain) in the cytosol. murein D,D-carboxypeptidase (murein5px4px4p) (periplasm) (EC 3.4.16.4), no gene assigned.
- H2O + two linked disacharide pentapeptide murein units (uncrosslinked, middle of chain) <-> D-Alanine + two linked disacharide pentapeptide and tetrapeptide murein units (uncrosslinked, middle of chain) in the cytosol. murein D,D-carboxypeptidase (murein5p5p) (periplasm) (EC 3.4.16.4), no gene assigned.
- H2O + two linked disacharide pentapeptide and tetrapeptide murein units (uncrosslinked, middle of chain) <-> D-Alanine + two linked disacharide tetrapeptide murein units (uncrosslinked, middle of chain) in the cytosol. murein D,D-carboxypeptidase (murein5p4p) (periplasm) (EC 3.4.16.4), no gene assigned.
- H2O + two linked disacharide pentapeptide and tripeptide murein units (uncrosslinked, middle of chain) <-> D-Alanine + two linked disacharide tetrapeptide and tripeptide murein units (uncrosslinked, middle of chain) in the cytosol. murein D,D-carboxypeptidase (murein5p3p) (periplasm) (EC 3.4.16.4), no gene assigned.
- H2O + two linked disacharide tetrapeptide murein units (uncrosslinked, middle of chain) <-> D-Alanine + two linked disacharide tetrapeptide and tripeptide murein units (uncrosslinked, middle of chain) in the cytosol. murein L,D-carboxypeptidase (murein4p4p) (periplasm) (EC 3.4.17.13), no gene assigned.
- H2O + two linked disacharide tetrapeptide and tripeptide murein units (uncrosslinked, middle of chain) <-> D-Alanine + two linked disacharide tripeptide murein units (uncrosslinked, middle of chain) in the cytosol. murein L,D-carboxypeptidase (murein4p3p) (periplasm) (EC 3.4.17.13), no gene assigned.
- H2O + two disacharide linked murein units, pentapeptide crosslinked tetrapeptide (A2pm->D-ala) (middle of chain) <-> two linked disacharide pentapeptide and tetrapeptide murein units (uncrosslinked, middle of chain) in the cytosol. murein D,D-endopeptidase (murein5px4p) (periplasm), no gene assigned.
- NADPH + H+ + GDP-4-keto-6-L-deoxygalactose -> NADP + GDP-L-fucose in the cytosol. rxn04866 (EC 1.1.1.271), no gene assigned.
- GDP-L-fucose + beta-D-Galactosyl-R <-> GDP + alpha-L-Fucosyl-1,2-beta-D-galactosyl-R in the cytosol. GDP-L-fucose:beta-D-galactosyl-R 2-fucosyltransferase (EC 2.4.1.69), no gene assigned.
- NADPH + H+ + CoA-disulfide -> NADP + 2 CoA in the cytosol. CoA:NADP+ oxidoreductase (EC 1.8.1.14), no gene assigned.
- H2O + 5'-Ribonucleotide -> Phosphate + H+ + Ribonucleoside in the cytosol. 5'-ribonucleotide phosphohydrolase (EC 3.1.3.5), no gene assigned.
- ATP + CoA + H+ + fa1 -> PPi + AMP + fa1coa in the cytosol. FACOAL140(ISO) (EC 6.2.1.3), no gene assigned.
- ATP + CoA + H+ + fa4 -> PPi + AMP + fa4coa in the cytosol. FACOAL150(anteiso) (EC 6.2.1.3), no gene assigned.
- ATP + CoA + H+ + fa3 -> PPi + AMP + fa3coa in the cytosol. FACOAL150(ISO) (EC 6.2.1.3), no gene assigned.
- ATP + CoA + H+ + fa6 -> PPi + AMP + fa6coa in the cytosol. FACOAL160(ISO) (EC 6.2.1.3), no gene assigned.
- ATP + CoA + H+ + fa12 -> PPi + AMP + fa12coa in the cytosol. FACOAL170(anteiso) (EC 6.2.1.3), no gene assigned.
- ATP + CoA + H+ + fa11 -> PPi + AMP + fa11coa in the cytosol. FACOAL170(ISO) (EC 6.2.1.3), no gene assigned.
- H2O + Dinucleotide -> 2 Mononucleotide in the cytosol. Dinucleotide nucleotidohydrolase (EC 3.6.1.9), no gene assigned.
- NADH + NH3 + 2-Oxo acid -> H2O + NAD + alpha-Amino acid in the cytosol. rxn05778 (EC 1.4.1.1, 1.4.1.2, 1.4.1.3, 1.4.1.4, 1.4.1.5, 1.4.1.7, 1.4.1.8, 1.4.1.9, 1.4.1.10, 1.4.1.12, 1.4.1.15, 1.4.1.19, 1.4.1.20), no gene assigned.
- NADPH + NH3 + 2-Oxo acid -> H2O + NADP + alpha-Amino acid in the cytosol. rxn05779 (EC 1.4.1.1, 1.4.1.2, 1.4.1.3, 1.4.1.4, 1.4.1.5, 1.4.1.7, 1.4.1.8, 1.4.1.9, 1.4.1.10, 1.4.1.12, 1.4.1.15, 1.4.1.19, 1.4.1.20), no gene assigned.
- H2O + 3-Acylpyruvate -> Pyruvate + Carboxylic acid + H+ in the cytosol. 3-Acylpyruvate acylhydrolase (EC 3.7.1.5), no gene assigned.
- NADH + H+ + Ketone -> NAD + Secondary alcohol in the cytosol. Secondary_alcohol:NAD+ oxidoreductase (EC 1.1.1.1), no gene assigned.
- H2O + Phosphate monoester -> Phosphate + Alcohol + H+ in the cytosol. Orthophosphoric-monoester phosphohydrolase (alkaline optimum) (EC 3.1.3.1, 3.1.3.2), no gene assigned.
- 2 S-Adenosyl-L-methionine + S + Dethiobiotin -> 2 L-Methionine + BIOT + 2 5'-Deoxyadenosine in the cytosol. Dethiobiotin:sulfur sulfurtransferase (EC 2.8.1.6), no gene assigned.
- S-Adenosyl-L-methionine + Dihydroflavodoxin + [Formate C-acetyltransferase]-glycine <-> L-Methionine + 5'-Deoxyadenosine + Flavodoxin semiquinone + [Formate C-acetyltransferase]-glycin-2-yl radical in the cytosol. Formate acetyltransferase-glycine (EC 1.97.1.4), no gene assigned.
- H2O + L-Methionine + trdox <-> trdrd + L-Methionine (R)-S-oxide in the cytosol. L-methionine:thioredoxin-disulfide S-oxidoreductase [L-methionine (EC 1.8.4.14), no gene assigned.
- H2S2O3 + O-Acetyl-L-serine + trdrd -> Acetate + Sulfite + L-Cysteine + trdox in the cytosol. cysteine synthase (Thiosulfate) (EC 4.2.99.8, 2.5.1.47, 2.5.1.49), no gene assigned.
- trdrd + Ribonucleoside diphosphate -> H2O + 2'-Deoxyribonucleoside diphosphate + trdox in the cytosol. 2'-Deoxyribonucleoside diphosphate:oxidized-thioredoxin (EC 1.17.4.1), no gene assigned.
- Ribonucleoside triphosphate + trdrd -> H2O + 2'-Deoxyribonucleoside triphosphate + trdox in the cytosol. 2'-Deoxyribonucleoside triphosphate:oxydized-thioredoxin (EC 1.17.4.2), no gene assigned.
- 2 NADH + H+ + L-Histidine -> H2O + 2 NAD + L-Histidinal in the cytosol. L-Histidinal:NAD+ oxidoreductase (EC 1.1.1.23), no gene assigned.
- 2 H2O + Lecithin -> 2 Carboxylic acid + 2 H+ + Glycerophosphocholine in the cytosol. 2-Lysophosphatidylcholine acylhydrolase (EC 3.1.1.5), no gene assigned.
- NADH + H+ + trans-2,3-Dehydroacyl-[acyl-carrier protein] -> NAD + Acyl-[acyl-carrier protein] in the cytosol. acyl-[acyl-carrier-protein]:NAD+ oxidoreductase (EC 1.3.1.9), no gene assigned.
- NADPH + H+ + trans-2,3-Dehydroacyl-[acyl-carrier protein] -> NADP + Acyl-[acyl-carrier protein] in the cytosol. Acyl-[acyl-carrier protein]:NADP+ oxidoreductase (A-specific) (EC 1.3.1.10, 1.3.1.39), no gene assigned.
- NADH + H+ + Q -> NAD + QH2 in the cytosol. NADH:ubiquinone oxidoreductase (EC 1.6.5.3), no gene assigned.
- H2O + Protein tyrosine phosphate -> Phosphate + H+ + Protein tyrosine in the cytosol. Protein-tyrosine-phosphate phosphohydrolase (EC 3.1.3.48), no gene assigned.
- ADP + H+ + Protein N-pros-phosphohistidine -> ATP + Protein histidine in the cytosol. ATP:protein-L-histidine N(pi)-phosphotransferase (EC 2.7.13.1), no gene assigned.
- 2 O2 + 2 3-Hydroxyanthranilate -> 2 H2O2 + 2 H+ + Cinnavalininate in the cytosol. Hydorogen-peroxide:hydrogen-peroxide oxidoreductase (EC 1.11.1.6), no gene assigned.
- UDP-galactose + beta-D-Galactosyl-1,4-N-acetyl-D-glucosaminyl-R <-> UDP + alpha-D-Galactosyl-1,3-beta-D-galactosyl-1,4-N-acetyl-D- glucosaminyl-R in the cytosol. UDPgalactose:beta-D-galactosyl-1,4-N-acetyl-D-glucosaminide (EC 2.4.1.87), no gene assigned.
- S-Adenosyl-L-methionine + DNA adenine -> S-Adenosyl-homocysteine + H+ + DNA 6-methylaminopurine in the cytosol. rxn06285 (EC 2.1.1.72), no gene assigned.
- tRNA uridine -> tRNA pseudouridine in the cytosol. tRNA-uridine uracilmutase (EC 5.4.99.12), no gene assigned.
- ATP + Myosin light chain -> ADP + Myosin light chain phosphate in the cytosol. ATP:myosin-light-chain O-phosphotransferase (EC 2.7.11.18), no gene assigned.
- H2O + alpha-L-Fucoside -> Alcohol + L-Fucose in the cytosol. alpha-L-fucoside fucohydrolase (EC 3.2.1.51), no gene assigned.
- (R)-3-Hydroxyacyl-CoA <-> H2O + cis-2,3-Dehydroacyl-CoA in the cytosol. (3R)-3-Hydroxyacyl-CoA hydro-lyase (EC 4.2.1.17), no gene assigned.
- 1-Phosphatidyl-myo-inositol <-> D-myo-Inositol 1,2-cyclic phosphate + 1,2-Diacyl-sn-glycerol in the cytosol. 1-Phosphatidyl-D-myo-inositol inositolphosphohydrolase (EC 4.6.1.13), no gene assigned.
- H2O + ADP-D-ribosyl-[dinitrogen reductase] <-> ADP-D-ribose + [Dinitrogen reductase] in the cytosol. ADP-D-ribosyl-[dinitrogen reductase] ADPribosylhydrolase (EC 3.2.2.24), no gene assigned.
- H2O + GM3 -> Neu5Ac + LacCer in the cytosol. rxn06394 (EC 3.2.1.18), no gene assigned.
- 3 NADP + 9 H+ + Selenite -> 3 H2O + 3 NADPH + Selenide in the cytosol. Hydrogen selenide:NADP+ oxidoreductase (EC 1.8.1.2), no gene assigned.
- Base Q + tRNA guanine -> H+ + Guanine + tRNA queuine in the cytosol. tRNA-guanine:queuine tRNA-ribosyltransferase (EC 2.4.2.29), no gene assigned.
- H2O + Monoamide of a dicarboxylic acid -> NH3 + Dicarboxylate in the cytosol. Monoamide of a dicarboxylic acid amidohydrolase (EC 3.5.1.3), no gene assigned.
- NAD + Protein dithiol -> NADH + H+ + Protein disulfide in the cytosol. NADH:protein-disulfide oxidoreductase (EC 1.8.1.8), no gene assigned.
- NADP + Protein dithiol <-> NADPH + H+ + Protein disulfide in the cytosol. NADPH:protein-disulfide oxidoreductase (EC 1.8.1.8), no gene assigned.
- UDP-glucose + (Glycerophosphate)n <-> UDP + alpha-D-Glucosylpoly(glycerol phosphate) in the cytosol. UDPglucose:poly(glycerol-phosphate) alpha-D-glucosyltransferase (EC 2.4.1.52), no gene assigned.
- H2O + S-(2-Hydroxyacyl)glutathione -> GSH + 2-Hydroxy carboxylate in the cytosol. S-(2-Hydroxyacyl)glutathione hydrolase (EC 3.1.2.6), no gene assigned.
- H2O + N-Substituted aminoacyl-tRNA -> H+ + tRNA + N-Substituted amino acid in the cytosol. Aminoacyl-tRNA aminoacylhydrolase (EC 3.1.1.29), no gene assigned.
- H2O + DGDG -> Galactose + MGDG in the cytosol. Digalactosyl-diacylglycerol galactohydrolase (EC 3.2.1.22), no gene assigned.
- H2O + GD1a -> Neu5Ac + GM1 in the cytosol. rxn06760 (EC 3.2.1.18), no gene assigned.
- H2O + GM1 -> Galactose + GM2 in the cytosol. D-Galactosyl-N-acetyl-D-galactosaminyl-(N-acetylneuraminyl)-D- (EC 3.2.1.23), no gene assigned.
- H2O + GM2 -> Neu5Ac + GA2 in the cytosol. rxn06752 (EC 3.2.1.18), no gene assigned.
- H2O + Cyanoglycoside -> D-Glucose + Cyanohydrin in the cytosol. Cyanoglycoside glucohydrolase (EC 3.2.1.21), no gene assigned.
- cis-3-Chloro-2-propene-1-ol -> 2 H+ + cis-3-Chloroallyl aldehyde in the cytosol. rxn06889 (EC 1.1.1.1), no gene assigned.
- H2O + Formyl-L-methionyl peptide <-> Formate + H+ + Methionyl peptide in the cytosol. Formyl-L-methionyl peptide amidohydrolase (EC 3.5.1.88), no gene assigned.
- 2 H+ + O2- + Reduced rubredoxin <-> H2O2 + Oxidized rubredoxin in the cytosol. rubredoxin:superoxide oxidoreductase (EC 1.15.1.2), no gene assigned.
- H2O + Amide -> NH3 + Carboxylic acid in the cytosol. rxn07056 (EC 3.5.1.1, 3.5.1.2, 3.5.1.3, 3.5.1.4, 3.5.1.5, 3.5.1.6, 3.5.1.12, 3.5.1.19, 3.5.1.20, 3.5.1.29, 3.5.1.30, 3.5.1.35, 3.5.1.38, 3.5.1.42, 3.5.1.43, 3.5.1.44), no gene assigned.
- NH3 + Amide -> H2O + H+ + Amidines in the cytosol. rxn07059 (EC 3.5.3.5, 3.5.3.6, 3.5.3.9, 3.5.3.12, 3.5.3.13), no gene assigned.
- NADH + H+ + Chinone -> NAD + Quinol in the cytosol. NADH:quinone oxidoreductase (EC 1.6.5.2), no gene assigned.
- NADPH + H+ + 3-oxo-cis-dodec-5-enoyl-[acyl-carrier protein] -> NADP + (R)-3-hydroxy-cis-dodec-5-enoyl-[acyl-carrier protein] in the cytosol. 3-oxoacyl-[acyl-carrier-protein] reductase (n-C12:1) (EC 1.1.1.100), no gene assigned.
- NADPH + H+ + 3-oxo-cis-myristol-7-eoyl-[acyl-carrier protein] -> NADP + (R)-3-hydroxy-cis-myristol-7-eoyl-[acyl-carrier protein] in the cytosol. 3-oxoacyl-[acyl-carrier-protein] reductase (n-C14:1) (EC 1.1.1.100), no gene assigned.